One subsystem of 1263010.0 (lanl/friendlyNets), a genome-scale metabolic model of Firmicutes bacterium CAG:227: 3 reactions.
The model file names no subsystems; reactions are grouped by the subsystem or pathway that their identifiers have in BiGG, VMH, KEGG or MetaCyc, so a group may be only a fragment of its pathway.

- DIHYDROLIPOYL-GCVH + NAD => PROTEIN-LIPOYLLYSINE + NADH + H+ in the cytosol. RXN-8629 (EC 1.8.1.4), no gene assigned.
- Glycine + H+ + PROTEIN-LIPOYLLYSINE => CO2 + AMINOMETHYLDIHYDROLIPOYL-GCVH in the cytosol. glycine:H-protein-lipoyllysine oxidoreductase (decarboxylating, acceptor-amino-methylating) (EC 1.4.4.2), no gene assigned.
- AMINOMETHYLDIHYDROLIPOYL-GCVH + Tetrahydrofolate => NH3 + 5-10-Methylenetetrahydrofolate + DIHYDROLIPOYL-GCVH in the cytosol. [protein]-8-S-aminomethyldihydrolipoyllysine:tetrahydrofolate aminomethyltransferase (ammonia-forming) (EC 2.1.2.10), no gene assigned.

Subsystem: glycine biosynthesis II